Peptidoglycan Metabolism in Limosilactobacillus reuteri
Subsystem of Lreu_draft_2 (Lactobacillus_reuteri_MM41A_GEM), a genome-scale metabolic model of Limosilactobacillus reuteri. It holds 6 reactions and 4 genes.
The model file names no subsystems; reactions are grouped by the subsystem or pathway that their identifiers have in BiGG, VMH, KEGG or MetaCyc, so a group may be only a fragment of its pathway.

reaction | equation | compartment | EC | gene rule | PMID
UAAGLS1: UDP N acetylmuramoyl L alanyl D glutamate lysine synthetase alpha glutamate | ATP + L-Lysine + UDP-N-acetylmuramoyl-L-alanyl-D-glutamate → ADP + 2 H+ + Phosphate + UDP-N-acetylmuramoyl-L-alanyl-D-glutamyl-L-lysine | cytosol | 6.3.2.7 | MBLCLPDI_00499 | -
UGLDDS1: UDP N acetylmuramoyl L alanyl D glutamyl L lysyl D alanyl D alanine synthetase alpha glutamate | D-Alanyl-D-alanine + ATP + UDP-N-acetylmuramoyl-L-alanyl-D-glutamyl-L-lysine → ADP + Phosphate + UDP-N-acetylmuramoyl-L-alanyl-D-glutamyl-L-lysyl-D-alanyl-D-alanine | cytosol | 6.3.2.10, 6.3.2.4 | MBLCLPDI_00261 | -
PAPPT1: Phospho N acetylmuramoyl pentapeptide transferase alpha glutamate | UDP-N-acetylmuramoyl-L-alanyl-D-glutamyl-L-lysyl-D-alanyl-D-alanine + Undecaprenyl phosphate → Undecaprenyl-diphospho-N-acetylmuramoyl-L-alanyl-D-glutamyl-L-lysyl-D-alanyl-D-alanine + UMP | cytosol | 2.7.8.13 | MBLCLPDI_00670 | -
UAGPT1: UDP N acetylglucosamine N acetylmuramyl pentapeptide pyrophosphoryl undecaprenol N acetylglucosamine transferase | Undecaprenyl-diphospho-N-acetylmuramoyl-L-alanyl-D-glutamyl-L-lysyl-D-alanyl-D-alanine + UDP-N-acetyl-D-glucosamine → H+ + Undecaprenyl-diphospho-N-acetylmuramoyl-(N-acetylglucosamine)-L-alanyl-D-glutamyl-L-lysyl-D-alanyl-D-alanine + UDP | cytosol | 2.4.1.227 | MBLCLPDI_00672 | -
UGLDDS2: UDP-N-acetylmuramoyl-L-alanyl-D-glutamyl-L-lysyl-D-alanyl-D-alanine synthetase (gamma-glutamate) | D-Alanyl-D-alanine + ATP + UDP-N-acetylmuramoyl-L-alanyl-gamma-D-glutamyl-L-lysine → ADP + H+ + Phosphate + UDP-N-acetylmuramoyl-L-alanyl-gamma-D-glutamyl-L-lysyl-D-alanyl-D-alanine | cytosol | 6.3.2.10 | MBLCLPDI_00261 | -
UGMDDS2: UDP-N-acetylmuramoyl-L-alanyl-D-glutamyl-meso-2,6-diaminopimeloyl-D-alanyl-D-lactate synthetase | D-Alanyl-D-lactate + ATP + UDP-N-acetylmuramoyl-L-alanyl-D-gamma-glutamyl-meso-2,6-diaminopimelate → ADP + H+ + Phosphate + UDP-N-acetylmuramoyl-L-alanyl-D-glutamyl-meso-2,6-diaminopimeloyl-D-alanyl-D-lactate | cytosol | - | MBLCLPDI_00261 | -

Genes: MBLCLPDI_00670, MBLCLPDI_00499, MBLCLPDI_00672, MBLCLPDI_00261